Fatty acid elongation in Erwinia amylovora CFBP1430
Subsystem of KBase model GCF_000091565.1, a genome-scale metabolic model of Erwinia amylovora CFBP1430. It holds 17 reactions and 6 genes.
The model file names no subsystems; reactions are grouped by the subsystem or pathway that their identifiers have in BiGG, VMH, KEGG or MetaCyc, so a group may be only a fragment of its pathway.

reaction | equation | compartment | EC | gene rule | PMID
(S)-3-Hydroxyhexadecanoyl-CoA:NAD+ oxidoreductase | NAD + (S)-3-Hydroxyhexadecanoyl-CoA <-> NADH + H+ + 3-Oxopalmitoyl-CoA | cytosol | 1.1.1.211, 1.1.1.35 | EAMY_RS18395 and EAMY_RS28565 | -
myristoyl-CoA:acetylCoA C-myristoyltransferase | Acetyl-CoA + Myristoyl-CoA <-> CoA + 3-Oxopalmitoyl-CoA | cytosol | 2.3.1.155, 2.3.1.16 | EAMY_RS28570 and EAMY_RS30415 and EAMY_RS18390 | -
Hexanoyl-CoA:acetyl-CoA C-acyltransferase | Acetyl-CoA + Hexanoyl-CoA <-> CoA + 3-Oxooctanoyl-CoA | cytosol | 2.3.1.16 | EAMY_RS28570 and EAMY_RS30415 and EAMY_RS18390 | -
(S)-Hydroxyoctanoyl-CoA:NAD+ oxidoreductase | NAD + (S)-Hydroxyoctanoyl-CoA <-> NADH + H+ + 3-Oxooctanoyl-CoA | cytosol | 1.1.1.211, 1.1.1.35 | EAMY_RS28565 and EAMY_RS18395 | -
(S)-Hydroxydecanoyl-CoA hydro-lyase | (S)-Hydroxydecanoyl-CoA <-> H2O + (2E)-Decenoyl-CoA | cytosol | 4.2.1.17, 4.2.1.74 | EAMY_RS30410 and EAMY_RS18395 and EAMY_RS28565 | -
(S)-3-Hydroxydodecanoyl-CoA hydro-lyase | (S)-3-Hydroxydodecanoyl-CoA <-> H2O + (2E)-Dodecenoyl-CoA | cytosol | 4.2.1.17, 4.2.1.74 | EAMY_RS30410 and EAMY_RS18395 and EAMY_RS28565 | -
(S)-3-Hydroxytetradecanoyl-CoA:NAD+ oxidoreductase | NAD + (S)-3-Hydroxytetradecanoyl-CoA <-> NADH + H+ + 3-Oxotetradecanoyl-CoA | cytosol | 1.1.1.211, 1.1.1.35 | EAMY_RS28565 and EAMY_RS18395 | -
Lauroyl-CoA:acetyl-CoA C-acyltransferase | Acetyl-CoA + Lauroyl-CoA <-> CoA + 3-Oxotetradecanoyl-CoA | cytosol | 2.3.1.16 | EAMY_RS28570 and EAMY_RS30415 and EAMY_RS18390 | -
(S)-3-Hydroxyhexadecanoyl-CoA hydro-lyase | (S)-3-Hydroxyhexadecanoyl-CoA <-> H2O + (2E)-Hexadecenoyl-CoA | cytosol | 4.2.1.17, 4.2.1.74 | EAMY_RS30410 and EAMY_RS18395 and EAMY_RS28565 | -
(S)-Hydroxydecanoyl-CoA:NAD+ oxidoreductase | NAD + (S)-Hydroxydecanoyl-CoA <-> NADH + H+ + 3-Oxodecanoyl-CoA | cytosol | 1.1.1.211, 1.1.1.35 | EAMY_RS18395 and EAMY_RS28565 | -
Octanoyl-CoA:acetyl-CoA C-acyltransferase | Acetyl-CoA + Octanoyl-CoA <-> CoA + 3-Oxodecanoyl-CoA | cytosol | 2.3.1.16 | EAMY_RS28570 and EAMY_RS30415 and EAMY_RS18390 | -
(S)-Hydroxyoctanoyl-CoA hydro-lyase | (S)-Hydroxyoctanoyl-CoA <-> H2O + (2E)-Octenoyl-CoA | cytosol | 4.2.1.17, 4.2.1.74 | EAMY_RS30410 and EAMY_RS28565 and EAMY_RS18395 | -
Decanoyl-CoA:acetyl-CoA C-acyltransferase | Acetyl-CoA + Decanoyl-CoA <-> CoA + 3-Oxododecanoyl-CoA | cytosol | 2.3.1.16 | EAMY_RS28570 and EAMY_RS30415 and EAMY_RS18390 | -
(S)-3-Hydroxydodecanoyl-CoA:NAD+ oxidoreductase | NAD + (S)-3-Hydroxydodecanoyl-CoA <-> NADH + H+ + 3-Oxododecanoyl-CoA | cytosol | 1.1.1.211, 1.1.1.35 | EAMY_RS18395 and EAMY_RS28565 | -
(S)-Hydroxyhexanoyl-CoA:NAD+ oxidoreductase | NAD + (S)-Hydroxyhexanoyl-CoA <-> NADH + H+ + 3-Oxohexanoyl-CoA | cytosol | 1.1.1.211, 1.1.1.35 | EAMY_RS28565 and EAMY_RS18395 | -
butanoyl-CoA:acetyl-CoA C-butanoyltransferase | Acetyl-CoA + Butyryl-CoA <-> CoA + 3-Oxohexanoyl-CoA | cytosol | 2.3.1.16, 2.3.1.9 | (EAMY_RS28570 and EAMY_RS30415 and EAMY_RS18390) or (EAMY_RS28570 and EAMY_RS30415 and EAMY_RS18390) | -
(S)-3-Hydroxytetradecanoyl-CoA hydro-lyase | (S)-3-Hydroxytetradecanoyl-CoA <-> H2O + (2E)-Tetradecenoyl-CoA | cytosol | 4.2.1.17, 4.2.1.74 | EAMY_RS30410 and EAMY_RS18395 and EAMY_RS28565 | -